One subsystem of AGORA2 Escherichia coli 179100, a genome-scale metabolic model of Escherichia coli 179100, version 2.01: 13 reactions and 21 genes.

1. S-Alkyl-L-cysteine S-oxide alkyl-sulfenate-lyase
   S-Alkyl-L-cysteine S-oxide <=> 2-aminoacrylic acid + Alkyl sulfenate  (cytosol)
   Genes: EC179100_RS08670 or WP_000763933.1

2. Adenosine phosphosulfate reductase (Menaquinol), EC 1.8.4.8
   Menaquinol 8 + Phosphoadenosine phosphosulfate => 2 H+ + Menaquinone 8 + adenosine 3,5-bismonophosphate(4-) + Sulfite  (cytosol)
   Genes: 1125652.3.3128_12.peg

3. sulfite reductase (NADPH2), EC 1.8.1.2
   5 H+ + 3 NADPH + Sulfite => 3 H2O + Hydrogen sulfide + 3 NADP+  (cytosol)
   Genes: 1125652.3.3129_14.peg or 1125652.3.3130_15.peg

4. Thiosulfate thiol sulfurtransferase
   2 Reduced glutathione + thiosulfate(2-) <=> Oxidized glutathione + Hydrogen sulfide + Sulfite  (cytosol)
   Genes: WP_000144575.1

5. Thiosulfate Sulfurtransferase, EC 2.8.1.1
   hydrogen cyanide + thiosulfate(2-) <=> H+ + Sulfite + thiocyanate  (cytosol)
   Genes: EC179100_RS06880

6. thiol-containing-reductant:hydroperoxide oxidoreductase
   2 Aryl thiol + Hydroperoxide <=> H2O + alcohol + Oxidized thiol-containing reductant (R-S-S-R)  (cytosol)
   Genes: WP_001068682.1

7. S-Methyl-3-phospho-1-thio-D-glycerate phosphohydrolase
   H2O + S-Methyl-3-phospho-1-thio-D-glycerate <=> H+ + S-Methyl-1-thio-D-glycerate + phosphate  (cytosol)
   Genes: EC179100_RS07065 or WP_001031729.1

8. Sulfoacetaldehyde acetyltransferase, EC 2.3.3.15
   phosphate + Sulfoacetaldehyde => Acetyl phosphate + H+ + Sulfite  (cytosol)
   Genes: WP_001285909.1 or EC179100_RS22895

9. Sulfate adenyltransferase, EC 2.7.7.4
   ATP + GTP + H2O + sulfate => 5-adenylyl sulfate(2-) + GDP + phosphate + Diphosphate  (cytosol)
   Genes: (WP_000372108.1 or EC179100_RS10040) and EC179100_RS10045

10. Taurine dioxygenase, EC 1.14.11.17
   2-Oxoglutarate + O2 + Taurine => Aminoacetaldehyde + CO2 + H+ + Sulfite + Succinate  (cytosol)
   Genes: EC179100_RS22735

11. FMN-dependent monooxygenase taurine
   Reduced FMN + O2 + Taurine => Aminoacetaldehyde + FMN + H2O + H+ + Sulfite  (cytosol)
   Genes: WP_000055996.1 or EC179100_RS19075

12. AMP,sulfite:thioredoxin-disulfide oxidoreductase(adenosine-5-phosphosulfate-forming), EC 1.8.4.10
   H2O + Phosphoadenosine phosphosulfate + Reduced thioredoxin => AMP + 2 H+ + phosphate + Sulfite + Oxidized thioredoxin  (cytosol)
   Genes: EC179100_RS09985 and unknown gene

13. Thioredoxin reductase (EC 1.8.1.9)
   H+ + NADPH + Oxidized thioredoxin <=> NADP+ + Reduced thioredoxin  (cytosol)
   Genes: WP_000537418.1 or EC179100_RS19315

Subsystem: Sulfur metabolism